A KEGG organism pathway
Organism: Pseudonocardia sp. AL041005-10 (Prokaryotes > Bacteria > Actinomycetota > Pseudonocardia)
Projected from a reference pathway through KEGG orthologs, so not all of it need apply to this organism.

Reactions
* 3-Hydroxy-L-kynurenine => 3-Hydroxyanthranilate. 3-Hydroxy-L-kynurenine + H2O <=> 3-Hydroxyanthranilate + L-Alanine (R02668, EC 3.7.1.3). Catalysed by kynureninase: WY02_07755.
* 2-Amino-3-carboxymuconate semialdehyde => 2-Aminomuconate semialdehyde. 2-Amino-3-carboxymuconate semialdehyde <=> 2-Aminomuconate semialdehyde + CO2 (R04323, EC 4.1.1.45). Catalysed by aminocarboxymuconate-semialdehyde decarboxylase: WY02_25215.
* 5-Hydroxy-L-tryptophan => Serotonin. 5-Hydroxy-L-tryptophan <=> Serotonin + CO2 (R02701, EC 4.1.1.28). Catalysed by aromatic-L-amino-acid/L-tryptophan decarboxylase: WY02_04890.
* L-Tryptophan => Tryptamine. L-Tryptophan <=> Tryptamine + CO2 (R00685, EC 4.1.1.105, 4.1.1.28). Catalysed by aromatic-L-amino-acid/L-tryptophan decarboxylase: WY02_04890.
* 3-Hydroxyanthranilate => Cinnavalininate. 2 3-Hydroxyanthranilate + 4 Oxygen <=> Cinnavalininate + 2 Superoxide + 2 Hydrogen peroxide + 2 H+ (R02670, EC 1.11.1.21, 1.11.1.6). Catalysed by catalase: WY02_18170; catalase-peroxidase: WY02_11115.
* Indole-3-acetaldehyde => Indole-3-acetate. Indole-3-acetaldehyde + NAD+ + H2O <=> Indole-3-acetate + NADH + H+ (R02678, EC 1.2.1.3). Catalysed by aldehyde dehydrogenase (NAD+): WY02_17595, WY02_17810, WY02_09270, WY02_25170.
* (Indol-3-yl)acetamide => Indole-3-acetate. (Indol-3-yl)acetamide + H2O <=> Indole-3-acetate + Ammonia (R03096, EC 3.5.1.4). Catalysed by amidase: WY02_12850, WY02_22585, WY02_18140, WY02_14180, WY02_15160.
* 3-Indoleacetonitrile => (Indol-3-yl)acetamide. (Indol-3-yl)acetamide <=> 3-Indoleacetonitrile + H2O (R04020, EC 4.2.1.84). Catalysed by nitrile hydratase subunit alpha: WY02_07560, WY02_20685; nitrile hydratase subunit beta: WY02_07565, WY02_15155.
* L-Formylkynurenine => Formylanthranilate. L-Formylkynurenine + H2O <=> Formylanthranilate + L-Alanine (R03936, EC 3.7.1.3). Catalysed by kynureninase: WY02_07755.
* L-Kynurenine => Anthranilate. L-Kynurenine + H2O <=> Anthranilate + L-Alanine (R00987, EC 3.7.1.3). Catalysed by kynureninase: WY02_07755.
* 2-Oxoadipate => Glutaryl-CoA. 2-Oxoadipate + CoA + NAD+ <=> Glutaryl-CoA + CO2 + NADH + H+ (R01933, EC 1.2.1.-). Catalysed by dihydrolipoyl dehydrogenase: WY02_02545, WY02_05970.
* Crotonoyl-CoA => (S)-3-Hydroxybutanoyl-CoA. (S)-3-Hydroxybutanoyl-CoA <=> Crotonoyl-CoA + H2O (R03026, EC 4.2.1.17). Catalysed by enoyl-CoA hydratase: WY02_12865, WY02_10580; 3-hydroxyacyl-CoA dehydrogenase / enoyl-CoA hydratase / 3-hydroxybutyryl-CoA epimerase: WY02_19460.
* (S)-3-Hydroxybutanoyl-CoA => Acetoacetyl-CoA. (S)-3-Hydroxybutanoyl-CoA + NAD+ <=> Acetoacetyl-CoA + NADH + H+ (R01975, EC 1.1.1.35). Catalysed by 3-hydroxyacyl-CoA dehydrogenase / enoyl-CoA hydratase / 3-hydroxybutyryl-CoA epimerase: WY02_19460.
* Acetoacetyl-CoA => Acetyl-CoA. 2 Acetyl-CoA <=> CoA + Acetoacetyl-CoA (R00238, EC 2.3.1.9). Catalysed by acetyl-CoA C-acetyltransferase: WY02_07980, WY02_26555, WY02_09375, WY02_14580, WY02_14790, WY02_19455, WY02_10705, WY02_20885.
* 5-Hydroxykynurenine => 5-Hydroxykynurenamine. 5-Hydroxykynurenamine + CO2 <=> 5-Hydroxykynurenine (R04909, EC 4.1.1.28). Catalysed by aromatic-L-amino-acid/L-tryptophan decarboxylase: WY02_04890.
* 5-Hydroxyindoleacetaldehyde => 5-Hydroxyindoleacetate. 5-Hydroxyindoleacetaldehyde + NAD+ + H2O <=> 5-Hydroxyindoleacetate + H+ + NADH (R04903, EC 1.2.1.3). Catalysed by aldehyde dehydrogenase (NAD+): WY02_17595, WY02_17810, WY02_09270, WY02_25170.

Name of this pathway: Tryptophan metabolism - Pseudonocardia sp. AL041005-10
KEGG pathway psea00380
Class: Metabolism > Amino acid metabolism
